Vitamin B6 metabolism in an organism or community that the file does not name
Subsystem of Eubacterium_rectale_M104_1_kbase_refined (hzauzqy/Exogenous-Nutrients), a genome-scale metabolic model of an organism or community that the file does not name. It holds 8 reactions and 6 genes.

1. Pyridoxine biosynthesis glutamine amidotransferase (PLPS)
   Glyceraldehyde 3-phosphate + L-glutamine + D-ribulose 5-phosphate(2-) -> L-glutamate + 3 H2O + H+ + phosphate + Pyridoxal 5-phosphate  (cytosol)
   Genes: Eubacterium_rectale_M104_1.fna_assembly.RAST.CDS.1171 or Eubacterium_rectale_M104_1.fna_assembly.RAST.CDS.1170

2. O-Phospho-4-hydroxy-L-threonine:2-oxoglutarate aminotransferase (OHPBAT), EC 2.6.1.52
   L-glutamate + 2-Oxo-3-hydroxy-4-phosphobutanoate <-> 2-Oxoglutarate + O-Phospho-4-hydroxy-L-threonine  (cytosol)
   Genes: Eubacterium_rectale_M104_1.fna_assembly.RAST.CDS.2973

3. 4-Hydroxy-L-threonine synthase (4HTHRS), EC 4.2.3, 4.2.3.1
   H2O + O-Phospho-4-hydroxy-L-threonine -> 4-Hydroxy-L-threonine + phosphate  (cytosol)
   Genes: Eubacterium_rectale_M104_1.fna_assembly.RAST.CDS.3300

4. NAD-dependent threonine 4-phosphate dehydrogenase (PHTHRDH)
   NAD+ + O-Phospho-4-hydroxy-L-threonine <-> 2-Amino-3-oxo-4-phosphonooxybutyrate + H+ + NADH  (cytosol)
   Genes: Eubacterium_rectale_M104_1.fna_assembly.RAST.CDS.1944

5. 4-(phosphonooxy)threonine:NAD oxidoreductase (POTOR)
   NAD+ + O-Phospho-4-hydroxy-L-threonine <-> 3-Amino-2-oxopropyl phosphate + CO2 + NADH  (cytosol)
   Genes: Eubacterium_rectale_M104_1.fna_assembly.RAST.CDS.1944

6. Pyridoxamine Kinase (PYDAMK), EC 2.7.1.35
   ATP + Pyridoxamine -> ADP + H+ + Pyridoxamine 5-phosphate  (cytosol)
   Genes: Eubacterium_rectale_M104_1.fna_assembly.RAST.CDS.510

7. Pyridoxal Kinase (PYDXK), EC 2.7.1.35
   ATP + Pyridoxal -> ADP + H+ + Pyridoxal 5-phosphate  (cytosol)
   Genes: Eubacterium_rectale_M104_1.fna_assembly.RAST.CDS.510

8. Pyridoxine Kinase (PYDXNK), EC 2.7.1.35
   ATP + Pyridoxine -> ADP + H+ + Pyridoxine 5-phosphate  (cytosol)
   Genes: Eubacterium_rectale_M104_1.fna_assembly.RAST.CDS.510

Genes: Eubacterium_rectale_M104_1.fna_assembly.RAST.CDS.3300, Eubacterium_rectale_M104_1.fna_assembly.RAST.CDS.2973, Eubacterium_rectale_M104_1.fna_assembly.RAST.CDS.1944, Eubacterium_rectale_M104_1.fna_assembly.RAST.CDS.1171, Eubacterium_rectale_M104_1.fna_assembly.RAST.CDS.1170, Eubacterium_rectale_M104_1.fna_assembly.RAST.CDS.510